One subsystem of Path2Models BMID000000142011, a genome-scale metabolic model of Herbaspirillum seropedicae (strain SmR1): 17 reactions and 25 genes.
The model assigns no subsystems; reactions are grouped by the KEGG pathway of their KEGG reaction, so a group may be only a fragment of its pathway. Arrows are two-way because the pipeline did not curate directions.

1. D-glycero-beta-D-manno-heptose-7-phosphate aldose-ketose-isomerase, EC 5.3.1.28
   sedoheptulose 7-phosphate(2-) <=> D-glycero-beta-D-manno-heptose 7-phosphate  (intracellular)
   Genes: Hsero_4417 or Hsero_4671

2. D-glycero-beta-D-manno-heptose 1,7-bisphosphate 7-phosphohydrolase, EC 3.1.3.82
   D-glycero-beta-D-manno-heptose 1,7-bisphosphate + H2O <=> D-glycero-beta-D-manno-heptose 1-phosphate + phosphate  (intracellular)
   Genes: Hsero_0715 or Hsero_4418

3. R05146, EC 2.3.1.-
   (KDO)2-(lauroyl)-lipid IVA + holo-[acyl-carrier protein] <=> a dodecanoyl-[acp] + (KDO)2-lipid IVA  (intracellular)
   Genes: Hsero_4291 or Hsero_4292 or MetaCyc_GCTT_4291_MONOMER or MetaCyc_GCTT_4292_MONOMER

4. CMP-3-deoxy-D-manno-oct-2-ulosonate:(KDO)-lipid IVA 3-deoxy-D-manno-oct-2-ulosonate transferase, EC 2.4.99.13
   H(+) + CMP + (KDO)2-lipid IVA <=> (KDO)-lipid IVA + CMP-3-deoxy-D-manno-octulosonate  (intracellular)
   Genes: Hsero_0475

5. CTP:3-deoxy-D-manno-octulosonate cytidylyltransferase, EC 2.7.7.38
   H(+) + diphosphate(3-) + CMP-3-deoxy-D-manno-octulosonate <=> CTP(3-) + 3-deoxy-D-manno-octulosonate  (intracellular)
   Genes: Hsero_1170 or MetaCyc_GCTT_1170_MONOMER

6. 3-Deoxy-D-manno-octulosonate-8-phosphate 8-phosphohydrolase, EC 3.1.3.45
   phosphate + 3-deoxy-D-manno-octulosonate <=> 8-phosphonato-3-deoxy-D-manno-oct-2-ulosonate(3-) + H2O  (intracellular)
   Genes: Hsero_3969

7. phosphoenolpyruvate:D-arabinose-5-phosphate C-(1-carboxyvinyl)transferase (phosphate-hydrolysing, 2-carboxy-2-oxoethyl-forming), EC 2.5.1.55, 4.1.2.16
   D-arabinose 5-phosphate + H2O + phosphoenolpyruvate <=> 8-phosphonato-3-deoxy-D-manno-oct-2-ulosonate(3-) + phosphate  (intracellular)
   Genes: Hsero_2771 or MetaCyc_GCTT_2771_MONOMER

8. CMP-3-deoxy-D-manno-oct-2-ulosonate:lipid IVA 3-deoxy-D-manno-oct-2-ulosonate transferase, EC 2.4.99.12
   H(+) + (KDO)-lipid IVA + CMP <=> lipid IVA(4-) + CMP-3-deoxy-D-manno-octulosonate  (intracellular)
   Genes: Hsero_0475

9. ATP:2,3,2',3'-tetrakis(3-hydroxytetradecanoyl)-D-glucosaminyl-beta-D-1,6-glucosaminyl-alpha-phosphate 4-O'-phosphotransferase, EC 2.7.1.130
   H(+) + lipid IVA(4-) + ADP <=> lipid A disaccharide + ATP  (intracellular)
   Genes: Hsero_1169 or MetaCyc_GCTT_1169_MONOMER

10. UDP-2,3-bis(3-hydroxytetradecanoyl)glucosamine:2,3-bis-(3-hydroxytetradecanoyl)-alpha-D-glucosaminyl-1-phosphate 2,3-bis(3-hydroxytetradecanoyl)-glucosaminyltransferase, EC 2.4.1.182
   H(+) + lipid A disaccharide + UDP <=> UDP-2,3-bis(3-hydroxytetradecanoyl)-D-glucosamine(2-) + lipid X(2-)  (intracellular)
   Genes: Hsero_2191 or MetaCyc_GCTT_2191_MONOMER

11. UDP-2,3-bis[(3R)-3-hydroxymyristoyl]-alpha-D-glucosamine 2,3-bis[(3R)-3-hydroxymyristoyl]-beta-D-glucosaminyl 1-phosphate phosphohydrolase, EC 3.6.1.54
   2 H(+) + lipid X(2-) + UMP(2-) <=> UDP-2,3-bis(3-hydroxytetradecanoyl)-D-glucosamine(2-) + H2O  (intracellular)
   Genes: Hsero_1865 or MetaCyc_GCTT_1865_MONOMER

12. (3R)-3-hydroxymyristoyl-[acyl-carrier protein]:UDP-3-O-[(3R)-3-hydroxymyristoyl]-alpha-D-glucosamine N-acetyltransferase, EC 2.3.1.191
   UDP-2,3-bis(3-hydroxytetradecanoyl)-D-glucosamine(2-) + holo-[acyl-carrier protein] <=> (3R)-3-Hydroxytetradecanoyl-[acyl-carrier protein] + UDP-3-O-[(3R)-3-hydroxytetradecanoyl]-D-glucosamine(1-)  (intracellular)
   Genes: Hsero_2188

13. (R)-3-Hydroxytetradecanoly-[acyl-carrier-protein]:UDP-N-acetyl-glucosamine 3-O-(3-hydroxytetradecanoyl)transferase, EC 2.3.1.129
   UDP-3-O-[(3R)-3-hydroxytetradecanoyl]-N-acetyl-alpha-D-glucosamine + holo-[acyl-carrier protein] <=> (3R)-3-Hydroxytetradecanoyl-[acyl-carrier protein] + UDP-N-acetyl-alpha-D-glucosamine(2-)  (intracellular)
   Genes: Hsero_2190

14. UDP-3-O-[(3R)-3-hydroxymyristoyl]-N-acetylglucosamine amidohydrolase, EC 3.5.1.108
   H2O + UDP-3-O-[(3R)-3-hydroxytetradecanoyl]-N-acetyl-alpha-D-glucosamine <=> UDP-3-O-[(3R)-3-hydroxytetradecanoyl]-D-glucosamine(1-) + acetate  (intracellular)
   Genes: Hsero_0343 or MetaCyc_GCTT_343_MONOMER

15. ATP:D-glycero-alpha-D-manno-heptose 7-phosphate 1-phosphotransferase, EC 2.7.1.168
   H(+) + D-glycero-alpha-D-manno-heptose 1,7-bisphosphate + ADP <=> ATP + D-glycero-alpha-D-manno-heptose 7-phosphate  (intracellular)
   Genes: Hsero_4413

16. D-glycero-alpha-D-manno-heptose 7-phosphate aldose-ketose-isomerase, EC 5.3.1.28
   sedoheptulose 7-phosphate(2-) <=> D-glycero-alpha-D-manno-heptose 7-phosphate  (intracellular)
   Genes: Hsero_4417 or Hsero_4671

17. D-glycero-alpha-D-manno-heptose 1,7-bisphosphate 7-phosphohydrolase, EC 3.1.3.83
   H2O + D-glycero-alpha-D-manno-heptose 1,7-bisphosphate <=> D-glycero-alpha-D-manno-heptose 1-phosphate + phosphate  (intracellular)
   Genes: Hsero_0715 or Hsero_4418

Genes: Hsero_1170, MetaCyc_GCTT_1170_MONOMER, Hsero_3969, Hsero_1169, MetaCyc_GCTT_1169_MONOMER, Hsero_2191, MetaCyc_GCTT_2191_MONOMER, Hsero_4417, Hsero_4671, Hsero_0715, Hsero_4418, Hsero_4291, Hsero_4292, MetaCyc_GCTT_4291_MONOMER, MetaCyc_GCTT_4292_MONOMER, Hsero_0475, Hsero_1865, MetaCyc_GCTT_1865_MONOMER, Hsero_2771, MetaCyc_GCTT_2771_MONOMER, Hsero_2188, Hsero_0343, MetaCyc_GCTT_343_MONOMER, Hsero_2190, Hsero_4413

Subsystem: Lipopolysaccharide biosynthesis